SRR9205720.asm1 (Gibbons-Lab/2021_microbiome_course_data): Vitamins and Cofactor Biosynthesis
Organism: an organism or community that the file does not name
5 reactions and 3 genes.
The model file names no subsystems; reactions are grouped by the subsystem or pathway that their identifiers have in BiGG, VMH, KEGG or MetaCyc, so a group may be only a fragment of its pathway.

reaction | equation | compartment | EC | gene rule | PMID
HMPK2: Hydroxymethylpyrimidine kinase (CTP) | 4-Amino-5-hydroxymethyl-2-methylpyrimidine + CTP -> 4-Amino-2-methyl-5-phosphomethylpyrimidine + CDP + H+ | cytosol | - | k141_106_147 | -
HMPK3: Hydroxymethylpyrimidine kinase (UTP) | 4-Amino-5-hydroxymethyl-2-methylpyrimidine + UTP -> 4-Amino-2-methyl-5-phosphomethylpyrimidine + H+ + UDP | cytosol | - | k141_106_147 | -
HMPK4: Hydroxymethylpyrimidine kinase (GTP) | 4-Amino-5-hydroxymethyl-2-methylpyrimidine + GTP -> 4-Amino-2-methyl-5-phosphomethylpyrimidine + GDP + H+ | cytosol | - | k141_106_147 | -
MTHFR: 5,10-methylenetetrahydrofolate reductase (FADH2) | FADH2 + H+ + 5,10-Methylenetetrahydrofolate -> 5-Methyltetrahydrofolate + FAD | cytosol | 1.7.99.5 | k141_99_61 | -
PPNCL: Phosphopantothenate-cysteine ligase | D-4'-Phosphopantothenate + CTP + L-Cysteine -> N-((R)-4-Phosphopantothenoyl)-L-cysteine + CDP + H+ + Phosphate | cytosol | 6.3.2.5 | k141_41_6 | -